Cardiolipin Biosynthesis CL(20:4(5Z,8Z,11Z,14Z)/20:2(11Z,14Z)/16:0/14:0) (SMP0329966)

Organism: Mus musculus
Category: Metabolite Pathway / Metabolic

Summary
Cardiolipin (CL) is an important component of the inner mitochondrial membrane where it constitutes about 20% of the total lipid composition. It is essential for the optimal function of numerous enzymes that are involved in mitochondrial energy metabolism (Wikipedia). Cardiolipin biosynthesis occurs mainly in the mitochondria, but there also exists an alternative synthesis route for CDP-diacylglycerol that takes place in the endoplasmic reticulum. This second route may supplement this pathway. All membrane-localized enzymes are coloured dark green in the image. First, dihydroxyacetone phosphate (or glycerone phosphate) from glycolysis is used by the cytosolic enzyme glycerol-3-phosphate dehydrogenase [NAD(+)] to synthesize sn-glycerol 3-phosphate. Second, the mitochondrial outer membrane enzyme glycerol-3-phosphate acyltransferase esterifies an acyl-group to the sn-1 position of sn-glycerol 3-phosphate to form 1-acyl-sn-glycerol 3-phosphate (lysophosphatidic acid or LPA). Third, the enzyme 1-acyl-sn-glycerol-3-phosphate acyltransferase converts LPA into phosphatidic acid (PA or 1,2-diacyl-sn-glycerol 3-phosphate) by esterifying an acyl-group to the sn-2 position of the glycerol backbone. PA is then transferred to the inner mitochondrial membrane to continue cardiolipin synthesis. Fourth, magnesium-dependent phosphatidate cytidylyltransferase catalyzes the conversion of PA into CDP-diacylglycerol. Fifth, CDP-diacylglycerol--glycerol-3-phosphate 3-phosphatidyltransferase synthesizes phosphatidylglycerophosphate (PGP). Sixth, phosphatidylglycerophosphatase and protein-tyrosine phosphatase dephosphorylates PGP to form phosphatidylglycerol (PG). Last, cardiolipin synthase catalyzes the synthesis of cardiolipin by transferring a phosphatidyl group from a second CDP-diacylglycerol to PG. It requires a divalent metal cation cofactor.

References
PMID 3027100, PMID 3755721, PMID 3015943, PMID 1721057, PMID 16682971, PMID 16141072